SRR9205701.asm1 (Gibbons-Lab/2021_microbiome_course_data): Pyrimidine catabolism
Organism: an organism or community that the file does not name
4 reactions and 2 genes.
The model file names no subsystems; reactions are grouped by the subsystem or pathway that their identifiers have in BiGG, VMH, KEGG or MetaCyc, so a group may be only a fragment of its pathway.

- 5,6-Dihydrothymine + H2O → 3-Ureidoisobutyrate + H+ in the cytosol. Dihydropyrimidinase (dihydrothymine) (EC 3.5.2.2), encoded by k141_21_45.
- 3-Ureidoisobutyrate + H2O + 2 H+ → D-3-Amino-isobutanoate + CO2 + Ammonium in the cytosol. Beta-ureidopropionase (D-3-amino-isobutanoate forming), no gene assigned.
- 5,6-dihydrouracil + NADP+ ⇌ H+ + NADPH + Uracil in the cytosol. Dihydrouracil dehydrogenase (NADP) (EC 1.3.1.2), encoded by k141_21_41.
- 5,6-Dihydrothymine + NADP+ ⇌ H+ + NADPH + Thymine in the cytosol. Dihydrothymin dehydrogenase (NADP) (EC 1.3.1.2), encoded by k141_21_41.